Pathway: Pentose and glucuronate interconversions - Pseudarthrobacter sp. L1SW
KEGG pathway psls00040
Organism: Pseudarthrobacter sp. L1SW (Prokaryotes > Bacteria > Actinomycetota > Pseudarthrobacter)
Derived from the reference map by orthology, which does not show that the pathway is active here.
Only part of this genome's gene assignments is listed here.
Class: Metabolism > Carbohydrate metabolism

## Glucuronate degradation, glucuronate => pyruvate + glyceraldehyde-3P (module M00061, complete in this genome)
Step 1: D-Glucuronate <=> D-Fructuronate (R01482, EC 5.3.1.12). Catalysed by glucuronate isomerase: uxaC (KTR40_03240).
Step 2: D-Fructuronate <=> D-Mannonate. D-Mannonate + NAD+ <=> D-Fructuronate + NADH + H+ (R02454, EC 1.1.1.57). Catalysed by fructuronate reductase: KTR40_03245.
Step 3: D-Mannonate <=> 2-Dehydro-3-deoxy-D-gluconate. D-Mannonate <=> 2-Dehydro-3-deoxy-D-gluconate + H2O (R05606, EC 4.2.1.8). Catalysed by mannonate dehydratase: KTR40_01925, KTR40_03255.
Step 4: 2-Dehydro-3-deoxy-D-gluconate <=> 2-Dehydro-3-deoxy-6-phospho-D-gluconate. ATP + 2-Dehydro-3-deoxy-D-gluconate <=> ADP + 2-Dehydro-3-deoxy-6-phospho-D-gluconate (R01541, EC 2.7.1.45). Catalysed by 2-dehydro-3-deoxygluconokinase: KTR40_01920.
Step 5: 2-Dehydro-3-deoxy-6-phospho-D-gluconate <=> Pyruvate + D-Glyceraldehyde 3-phosphate. 2-Dehydro-3-deoxy-6-phospho-D-gluconate <=> D-Glyceraldehyde 3-phosphate + Pyruvate (R05605, EC 4.1.2.14). Catalysed by 2-dehydro-3-deoxyphosphogluconate aldolase / (4S)-4-hydroxy-2-oxoglutarate aldolase: KTR40_01915.

## Further reactions
  UDP-glucose <=> UDP-glucuronate. UDP-glucose + H2O + 2 NAD+ <=> UDP-glucuronate + 2 NADH + 2 H+ (R00286, EC 1.1.1.22). Catalysed by UDPglucose 6-dehydrogenase: KTR40_05295, KTR40_14505.
  D-Xylulose <=> D-Xylulose 5-phosphate. ATP + D-Xylulose <=> ADP + D-Xylulose 5-phosphate (R01639, EC 2.7.1.17). Catalysed by xylulokinase: xylB (KTR40_10855).
  D-Glucose 1-phosphate => UDP-glucose. UTP + D-Glucose 1-phosphate <=> Diphosphate + UDP-glucose (R00289, EC 2.7.7.9). Catalysed by UTP--glucose-1-phosphate uridylyltransferase: galU (KTR40_12835), galU (KTR40_14525).
  D-Galacturonate <=> D-Tagaturonate (R01983, EC 5.3.1.12). Catalysed by glucuronate isomerase: uxaC.
  2,5-Dioxopentanoate => 2-Oxoglutarate. 2,5-Dioxopentanoate + NADP+ + H2O <=> 2-Oxoglutarate + NADPH + H+ (R00264, EC 1.2.1.26). Catalysed by 2,5-dioxopentanoate dehydrogenase: KTR40_01560.
  D-Xylose <=> D-Xylulose (R01432, EC 5.3.1.5). Catalysed by xylose isomerase: xylA (KTR40_08550), xylA (KTR40_10850).
  Xylitol => D-Xylose. Xylitol + Oxygen <=> D-Xylose + Hydrogen peroxide (R07152, EC 1.1.3.41). Catalysed by alditol oxidase: KTR40_00255.
  D-Ribulose 5-phosphate <=> D-Xylulose 5-phosphate (R01529, EC 5.1.3.1). Catalysed by ribulose-phosphate 3-epimerase: rpe (KTR40_08040).
  D-Ribulose <=> D-Ribulose 5-phosphate. ATP + D-Ribulose <=> ADP + D-Ribulose 5-phosphate (R01526, EC 2.7.1.16). Catalysed by L-ribulokinase: araB (KTR40_01695).
  L-Arabinose <=> L-Ribulose (R01761, EC 5.3.1.4). Catalysed by L-arabinose isomerase: araA (KTR40_01705).
  L-Ribulose <=> L-Ribulose 5-phosphate. ATP + L-Ribulose <=> ADP + L-Ribulose 5-phosphate (R02439, EC 2.7.1.16). Catalysed by L-ribulokinase: araB.
  L-Ribulose 5-phosphate <=> D-Xylulose 5-phosphate (R05850, EC 5.1.3.4). Catalysed by L-ribulose-5-phosphate 4-epimerase: KTR40_01700.

## Modules complete in this genome
  Glucuronate degradation, glucuronate => pyruvate + glyceraldehyde-3P (M00061)
